Path2Models BMID000000142810: Lysine degradation
Organism: Thermus thermophilus (strain SG0.5JP17-16)
7 reactions and 9 genes.
The model assigns no subsystems; reactions are grouped by the KEGG pathway of their KEGG reaction, so a group may be only a fragment of its pathway. Arrows are two-way because the pipeline did not curate directions.

reaction | equation | compartment | EC | gene rule | PMID
MNXR2899_i: (S)-3-Hydroxybutanoyl-CoA:NAD+ oxidoreductase | H(+) + NADH(2-) + acetoacetyl-CoA(4-) ⇌ (S)-3-hydroxybutanoyl-CoA(4-) + NAD(+) | intracellular | 1.1.1.157, 1.1.1.211, 1.1.1.35 | Ththe16_0891 or Ththe16_1276 | -
MNXR1863_i: (S)-3-Hydroxybutanoyl-CoA hydro-lyase | H2O + crotonoyl-CoA(4-) ⇌ (S)-3-hydroxybutanoyl-CoA(4-) | intracellular | 4.2.1.-, 4.2.1.116, 4.2.1.17, 4.2.1.55 | Ththe16_0173 or Ththe16_1445 | -
MNXR341_i: Acetyl-CoA:acetyl-CoA C-acetyltransferase | CoA + acetoacetyl-CoA(4-) ⇌ 2 acetyl-CoA(4-) | intracellular | 2.3.1.16, 2.3.1.9 | Ththe16_0559 | -
MNXR30562_i: L-2-aminoadipate:2-oxoglutarate aminotransferase | 2-oxoglutarate + L-2-aminoadipate ⇌ 2-oxoadipate(2-) + L-glutamate | intracellular | 2.6.1.39 | Ththe16_0410 | -
MNXR48472_i: 2-Oxoadipate:lipoamde 2-oxidoreductase(decarboxylating and acceptor-succinylating) | 2 H(+) + 2-oxoadipate(2-) + Enzyme N6-(lipoyl)lysine ⇌ CO(2) + [Dihydrolipoyllysine-residue succinyltransferase] S-glutaryldihydrolipoyllysine | intracellular | 1.2.4.2 | Ththe16_0096 | -
MNXR15077_i: Glutaryl-CoA:dihydrolipoamide S-succinyltransferase | dihydrolipoylprotein + glutaryl-CoA(5-) ⇌ CoA + [Dihydrolipoyllysine-residue succinyltransferase] S-glutaryldihydrolipoyllysine | intracellular | 2.3.1.61 | Ththe16_0097 | -
MNXR58248_i: Glutaryl-CoA:(acceptor) 2,3-oxidoreductase (decarboxylating) | CO(2) + crotonoyl-CoA(4-) + a reduced electron-transfer flavoprotein ⇌ Electron-transferring flavoprotein + glutaryl-CoA(5-) | intracellular | 1.3.8.6, 1.3.99.7 | Ththe16_0794 | -

Genes: Ththe16_0891, Ththe16_1276, Ththe16_0173, Ththe16_1445, Ththe16_0559, Ththe16_0410, Ththe16_0096, Ththe16_0794, Ththe16_0097